Pyruvate metabolism in Marinobacter adhaerens HP15
Subsystem of Marinobacter-adhaerens-HP15-M9 (27410/course-materials), a genome-scale metabolic model of Marinobacter adhaerens HP15. It holds 14 reactions and 24 genes.
The model file names no subsystems; reactions are grouped by the subsystem or pathway that their identifiers have in BiGG, VMH, KEGG or MetaCyc, so a group may be only a fragment of its pathway.

reaction | equation | compartment | EC | gene rule | PMID
Acetate kinase | Acetate + ATP <=> Acetyl phosphate + ADP | cytosol | 2.7.2.15 | purT or KQ249_RS11660 | -
Phosphotransacetylase | Acetyl-CoA + Phosphate <=> Acetyl phosphate + CoA | cytosol | 2.3.1.8 | pta | -
Acetyl-CoA synthetase | Acetate + ATP + CoA => Acetyl-CoA + AMP + Diphosphate | cytosol | 6.2.1.1 | acs or KQ249_RS02280 | -
Acetaldehyde dehydrogenase (acetylating) | Acetaldehyde + CoA + NAD+ <=> Acetyl-CoA + H+ + NADH | cytosol | 1.2.1.10 | KQ249_RS09685 or KQ249_RS03410 | -
Aldose reductase (acetol) | Acetol + H+ + NADPH => (S)-Propane-1,2-diol + NADP+ | cytosol | - | - | -
(S)-Malate:(acceptor) oxidoreductase | FAD + L-Malate => FADH2 + Oxaloacetate | cytosol | 1.1.5.4 | mqo | -
Oxaloacetate decarboxylase | H+ + Oxaloacetate => CO2 + Pyruvate | cytosol | 4.1.1.3 | KQ249_RS15005 or oadA or (oadA and KQ249_RS10810) | -
Pyruvate flavodoxin oxidoreductase | CoA + H+ + Pyruvate + Flavodoxin (oxidized) - obsolete => Acetyl-CoA + CO2 + Flavodoxin (reduced) - obsolete | cytosol | 1.2.7.-, 1.2.7.1 | bamJ or ygfZ or nifJ | -
Pyruvate synthase | CoA + 2 Flavodoxin semi oxidized + Pyruvate => Acetyl-CoA + CO2 + 2 Flavodoxin reduced + H+ | cytosol | - | nifJ | -
Pyruvate decarboxylase | H+ + Pyruvate => Acetaldehyde + CO2 | cytosol | 4.1.1.1 | WP_049784521.1 | -
Alcohol dehydrogenase  reverse rxn  acetaldehyde   ethanol | Acetaldehyde + H+ + NADH => Ethanol + NAD+ | cytosol | 1.1.1.71 | KQ249_RS11100 or KQ249_RS13120 or acuI | -
Alcohol dehydrogenase (ethanol) | Ethanol + NAD+ <=> Acetaldehyde + H+ + NADH | cytosol | 1.1.1.71 | KQ249_RS04140 or KQ249_RS11100 or KQ249_RS14210 or ercA or KQ249_RS02970 or KQ249_RS03320 or KQ249_RS13120 or acuI | -
D-Lactaldehyde NAD+ oxidoreductase (glutathione-formylating) | Reduced glutathione + D-Lactaldehyde + NAD+ <=> H+ + (R)-S-Lactoylglutathione + NADH | cytosol | - | KQ249_RS02970 or KQ249_RS03320 | -
Sodium transport out via ABC system | ATP [cytosol] + H2O [cytosol] + Sodium [cytosol] => ADP [cytosol] + H+ [cytosol] + Phosphate [cytosol] + Sodium [extracellular space] | several | 3.6.3.15, 3.6.3.7 | KQ249_RS19850 | -